Rhizobium_leguminosarum_bv._viciae_3841_SEED_model (yw595/SEED): Fatty Acid Biosynthesis FASII
Organism: Rhizobium johnstonii 3841
40 reactions and 44 genes.

1. (3R)-3-Hydroxybutanoyl-[acyl-carrier-protein] hydro-lyase, EC 2.3.1.85
   (R)-3-Hydroxydecanoyl-[acyl-carrier protein] <-> H2O + (2E)-Decenoyl-[acp]  (cytosol)
   Genes: (peg.131) or (peg.2311)

2. Decanoyl-[acyl-carrier protein]:malonyl-CoA, EC 1.3.1.10
   NADPH + H+ + (2E)-Decenoyl-[acp] -> NADP + Decanoyl-ACP  (cytosol)
   Genes: (peg.3904) or (peg.513) or (peg.515)

3. Decanoyl-[acyl-carrier protein]:malonyl-[acyl-carrier-protein], EC 2.3.1.41
   H+ + Decanoyl-ACP + Malonyl-acyl-carrierprotein- -> CO2 + 3-oxododecanoyl-acp + ACP  (cytosol)
   Genes: (peg.132) or (peg.1629 and peg.1711) or (peg.1711 and peg.2489) or (peg.1711 and peg.2910 and peg.2911) or (peg.1711 and peg.6674)

4. (3R)-3-Hydroxydodecanoyl-[acyl-carrier-protein]:NADP+ oxidoreductase, EC 1.1.1.100
   NADP + D-3-Hydroxydodecanoyl-[acp] <-> NADPH + H+ + 3-oxododecanoyl-acp  (cytosol)
   Genes: (peg.1234) or (peg.1246) or (peg.1627) or (peg.1941) or (peg.2815) or (peg.3266) or (peg.3917) or (peg.3974) or (peg.3980) or (peg.4536) or (peg.4927) or (peg.510) or (peg.5244) or (peg.5829) or (peg.5830) or (peg.5853) or (peg.5854) or (peg.5997) or (peg.6117) or (peg.6444) or (peg.676) or (peg.6957)

5. acetyl-CoA:[acyl-carrier-protein] S-acetyltransferase, EC 2.3.1.180
   Acetyl-CoA + ACP <-> CoA + Acetyl-ACP  (cytosol)
   Genes: (peg.1629 and peg.1711) or (peg.1711 and peg.2489) or (peg.1711 and peg.2910 and peg.2911) or (peg.1711 and peg.6674)

6. Acyl-[acyl-carrier-protein]:malonyl-[acyl-carrier-protein], EC 2.3.1.41
   H+ + Malonyl-acyl-carrierprotein- + Acetyl-ACP -> CO2 + Acetoacetyl-ACP + ACP  (cytosol)
   Genes: (peg.132) or (peg.1629 and peg.1711) or (peg.1711 and peg.2489) or (peg.1711 and peg.2910 and peg.2911) or (peg.1711 and peg.6674)

7. (3R)-3-Hydroxybutanoyl-[acyl-carrier protein]:NADP+ oxidoreductase, EC 1.1.1.100
   NADP + (R)-3-Hydroxybutanoyl-[acyl-carrier protein] <-> NADPH + H+ + Acetoacetyl-ACP  (cytosol)
   Genes: (peg.1234) or (peg.1246) or (peg.1627) or (peg.1941) or (peg.2815) or (peg.3266) or (peg.3917) or (peg.3974) or (peg.3980) or (peg.4536) or (peg.4927) or (peg.510) or (peg.5244) or (peg.5829) or (peg.5830) or (peg.5853) or (peg.5854) or (peg.5997) or (peg.6117) or (peg.6444) or (peg.676) or (peg.6957)

8. CoA:apo-[acyl-carrier-protein] pantetheinephosphotransferase, EC 2.7.8.-, 2.7.8.7
   CoA + apo-ACP <-> Adenosine 3-5-bisphosphate + ACP  (cytosol)
   Genes: peg.1576

9. malonyl-ACP:[acyl-carrier-protein] transferase, EC 2.3.1.39
   Malonyl-CoA + ACP <-> CoA + Malonyl-acyl-carrierprotein-  (cytosol)
   Genes: peg.1626

10. butyryl-[acyl-carrier protein]:malonyl-[acyl-carrier-protein], EC 2.3.1.41
   H+ + Butyryl-ACP + Malonyl-acyl-carrierprotein- -> CO2 + 3-Oxohexanoyl-[acp] + ACP  (cytosol)
   Genes: (peg.132) or (peg.1629 and peg.1711) or (peg.1711 and peg.2489) or (peg.1711 and peg.2910 and peg.2911) or (peg.1711 and peg.6674)

11. (3R)-3-Hydroxyhexanoyl-[acyl-carrier-protein]:NADP+ oxidoreductase, EC 1.1.1.100
   NADP + D-3-Hydroxyhexanoyl-[acp] <-> NADPH + H+ + 3-Oxohexanoyl-[acp]  (cytosol)
   Genes: (peg.1234) or (peg.1246) or (peg.1627) or (peg.1941) or (peg.2815) or (peg.3266) or (peg.3917) or (peg.3974) or (peg.3980) or (peg.4536) or (peg.4927) or (peg.510) or (peg.5244) or (peg.5829) or (peg.5830) or (peg.5853) or (peg.5854) or (peg.5997) or (peg.6117) or (peg.6444) or (peg.676) or (peg.6957)

12. Tetradecanoyl-[acyl-carrier protein]:malonyl-[acyl-carrier-protein], EC 2.3.1.41
   H+ + Myristoyl-ACP + Malonyl-acyl-carrierprotein- -> CO2 + 3-oxohexadecanoyl-acp + ACP  (cytosol)
   Genes: (peg.132) or (peg.1629 and peg.1711) or (peg.1711 and peg.2489) or (peg.1711 and peg.2910 and peg.2911) or (peg.1711 and peg.6674)

13. (3R)-3-Hydroxypalmitoyl-[acyl-carrier-protein]:NADP+ oxidoreductase, EC 1.1.1.100
   NADP + R-3-hydroxypalmitoyl-acyl-carrierprotein- <-> NADPH + H+ + 3-oxohexadecanoyl-acp  (cytosol)
   Genes: (peg.1234) or (peg.1246) or (peg.1627) or (peg.1941) or (peg.2815) or (peg.3266) or (peg.3917) or (peg.3974) or (peg.3980) or (peg.4536) or (peg.4927) or (peg.510) or (peg.5244) or (peg.5829) or (peg.5830) or (peg.5853) or (peg.5854) or (peg.5997) or (peg.6117) or (peg.6444) or (peg.676) or (peg.6957)

14. hexanoyl-[acyl-carrier protein]:malonyl-[acyl-carrier-protein], EC 2.3.1.41
   H+ + Hexanoyl-ACP + Malonyl-acyl-carrierprotein- -> CO2 + 3-oxooctanoyl-acp + ACP  (cytosol)
   Genes: (peg.132) or (peg.1629 and peg.1711) or (peg.1711 and peg.2489) or (peg.1711 and peg.2910 and peg.2911) or (peg.1711 and peg.6674)

15. (3R)-3-Hydroxyoctanoyl-[acyl-carrier-protein]:NADP+ oxidoreductase, EC 1.1.1.100
   NADP + (R)-3-Hydroxyoctanoyl-[acyl-carrier protein] <-> NADPH + H+ + 3-oxooctanoyl-acp  (cytosol)
   Genes: (peg.1234) or (peg.1246) or (peg.1627) or (peg.1941) or (peg.2815) or (peg.3266) or (peg.3917) or (peg.3974) or (peg.3980) or (peg.4536) or (peg.4927) or (peg.510) or (peg.5244) or (peg.5829) or (peg.5830) or (peg.5853) or (peg.5854) or (peg.5997) or (peg.6117) or (peg.6444) or (peg.676) or (peg.6957)

16. dodecanoyl-[acyl-carrier-protein]:malonyl-[acyl-carrier-protein], EC 2.3.1.41
   H+ + Dodecanoyl-ACP + Malonyl-acyl-carrierprotein- -> CO2 + 3-oxotetradecanoyl-acp + ACP  (cytosol)
   Genes: (peg.132) or (peg.1629 and peg.1711) or (peg.1711 and peg.2489) or (peg.1711 and peg.2910 and peg.2911) or (peg.1711 and peg.6674)

17. (3R)-3-Hydroxytetradecanoyl-[acyl-carrier-protein]:NADP+, EC 1.1.1.100
   NADP + HMA <-> NADPH + H+ + 3-oxotetradecanoyl-acp  (cytosol)
   Genes: (peg.1234) or (peg.1246) or (peg.1627) or (peg.1941) or (peg.2815) or (peg.3266) or (peg.3917) or (peg.3974) or (peg.3980) or (peg.4536) or (peg.4927) or (peg.510) or (peg.5244) or (peg.5829) or (peg.5830) or (peg.5853) or (peg.5854) or (peg.5997) or (peg.6117) or (peg.6444) or (peg.676) or (peg.6957)

18. Octanoyl-[acyl-carrier protein]:malonyl-[acyl-carrier-protein], EC 2.3.1.41
   H+ + Octanoyl-ACP + Malonyl-acyl-carrierprotein- -> CO2 + 3-oxodecanoyl-acp + ACP  (cytosol)
   Genes: (peg.132) or (peg.1629 and peg.1711) or (peg.1711 and peg.2489) or (peg.1711 and peg.2910 and peg.2911) or (peg.1711 and peg.6674)

19. (3R)-3-Hydroxydecanoyl-[acyl-carrier-protein]:NADP+ oxidoreductase, EC 1.1.1.100
   NADP + (R)-3-Hydroxydecanoyl-[acyl-carrier protein] <-> NADPH + H+ + 3-oxodecanoyl-acp  (cytosol)
   Genes: (peg.1234) or (peg.1246) or (peg.1627) or (peg.1941) or (peg.2815) or (peg.3266) or (peg.3917) or (peg.3974) or (peg.3980) or (peg.4536) or (peg.4927) or (peg.510) or (peg.5244) or (peg.5829) or (peg.5830) or (peg.5853) or (peg.5854) or (peg.5997) or (peg.6117) or (peg.6444) or (peg.676) or (peg.6957)

20. Decanoyl-[acyl-carrier protein]:malonyl-CoA, EC 1.3.1.9
   NADH + H+ + (2E)-Decenoyl-[acp] -> NAD + Decanoyl-ACP  (cytosol)
   Genes: (peg.1062) or (peg.133)

21. (3R)-3-Hydroxybutanoyl-[acyl-carrier-protein] hydro-lyase, EC 2.3.1.85
   D-3-Hydroxyhexanoyl-[acp] <-> H2O + (2E)-Hexenoyl-[acp]  (cytosol)
   Genes: (peg.131) or (peg.2311)

22. Hexanoyl-[acyl-carrier protein]:oxoacyl- and enoyl-reducing and, EC 1.3.1.10
   NADPH + H+ + (2E)-Hexenoyl-[acp] -> NADP + Hexanoyl-ACP  (cytosol)
   Genes: (peg.3904) or (peg.513) or (peg.515)

23. Hexanoyl-[acyl-carrier protein]:malonyl-CoA, EC 1.3.1.9
   NADH + H+ + (2E)-Hexenoyl-[acp] -> NAD + Hexanoyl-ACP  (cytosol)
   Genes: (peg.1062) or (peg.133)

24. (3R)-3-Hydroxypalmitoyl-[acyl-carrier-protein] hydro-lyase, EC 2.3.1.85
   HMA <-> H2O + (2E)-Tetradecenoyl-[acp]  (cytosol)
   Genes: (peg.131) or (peg.2311)

25. Tetradecanoyl-[acyl-carrier protein]:malonyl-CoA, EC 1.3.1.9
   NADH + H+ + (2E)-Tetradecenoyl-[acp] -> NAD + Myristoyl-ACP  (cytosol)
   Genes: (peg.1062) or (peg.133)

26. Tetradecanoyl-[acyl-carrier protein]:malonyl-CoA, EC 1.3.1.10
   NADPH + H+ + (2E)-Tetradecenoyl-[acp] -> NADP + Myristoyl-ACP  (cytosol)
   Genes: (peg.3904) or (peg.513) or (peg.515)

27. (3R)-3-Hydroxybutanoyl-[acyl-carrier-protein] hydro-lyase, EC 2.3.1.85
   (R)-3-Hydroxyoctanoyl-[acyl-carrier protein] <-> H2O + (2E)-Octenoyl-[acp]  (cytosol)
   Genes: (peg.131) or (peg.2311)

28. Octanoyl-[acyl-carrier protein]:malonyl-CoA, EC 1.3.1.10
   NADPH + H+ + (2E)-Octenoyl-[acp] -> NADP + Octanoyl-ACP  (cytosol)
   Genes: (peg.3904) or (peg.513) or (peg.515)

29. Octanoyl-[acyl-carrier protein]:malonyl-CoA, EC 1.3.1.9
   NADH + H+ + (2E)-Octenoyl-[acp] -> NAD + Octanoyl-ACP  (cytosol)
   Genes: (peg.1062) or (peg.133)

30. (3R)-3-Hydroxypalmitoyl-[acyl-carrier-protein] hydro-lyase, EC 2.3.1.85
   R-3-hydroxypalmitoyl-acyl-carrierprotein- <-> H2O + (2E)-Hexadecenoyl-[acp]  (cytosol)
   Genes: (peg.131) or (peg.2311)

31. Hexadecanoyl-[acyl-carrier protein]:malonyl-CoA, EC 1.3.1.9
   NADH + H+ + (2E)-Hexadecenoyl-[acp] -> NAD + hexadecanoyl-acp  (cytosol)
   Genes: (peg.1062) or (peg.133)

32. Hexadecanoyl-[acyl-carrier protein:malonyl-CoA, EC 1.3.1.10
   NADPH + H+ + (2E)-Hexadecenoyl-[acp] -> NADP + hexadecanoyl-acp  (cytosol)
   Genes: (peg.3904) or (peg.513) or (peg.515)

33. (3R)-3-Hydroxybutanoyl-[acyl-carrier-protein] hydro-lyase, EC 4.2.1.58
   (R)-3-Hydroxybutanoyl-[acyl-carrier protein] <-> H2O + But-2-enoyl-[acyl-carrier protein]  (cytosol)
   Genes: (peg.131) or (peg.2311)

34. Butyryl-[acyl-carrier protein]:malonyl-CoA, EC 1.3.1.9
   NADH + H+ + But-2-enoyl-[acyl-carrier protein] -> NAD + Butyryl-ACP  (cytosol)
   Genes: (peg.1062) or (peg.133)

35. Butyryl-[acyl-carrier protein]:malonyl-CoA, EC 1.3.1.10
   NADPH + H+ + But-2-enoyl-[acyl-carrier protein] -> NADP + Butyryl-ACP  (cytosol)
   Genes: (peg.3904) or (peg.513) or (peg.515)

36. (3R)-3-Hydroxybutanoyl-[acyl-carrier-protein] hydro-lyase, EC 2.3.1.85
   D-3-Hydroxydodecanoyl-[acp] <-> H2O + (2E)-Dodecenoyl-[acp]  (cytosol)
   Genes: (peg.131) or (peg.2311)

37. Dodecanoyl-[acyl-carrier protein]:malonyl-CoA, EC 1.3.1.9
   NADH + H+ + (2E)-Dodecenoyl-[acp] -> NAD + Dodecanoyl-ACP  (cytosol)
   Genes: (peg.1062) or (peg.133)

38. Dodecanoyl-[acyl-carrier protein]: malonyl-CoA, EC 1.3.1.10
   NADPH + H+ + (2E)-Dodecenoyl-[acp] -> NADP + Dodecanoyl-ACP  (cytosol)
   Genes: (peg.3904) or (peg.513) or (peg.515)

39. Acetyl-CoA:carbon-dioxide ligase (ADP-forming), EC 6.4.1.2
   Acetyl-CoA + Carboxybiotin-carboxyl-carrier protein <-> Malonyl-CoA + Holo-[carboxylase]  (cytosol)
   Genes: peg.35 and peg.4490

40. biotin-carboxyl-carrier-protein:carbon-dioxide ligase (ADP-forming), EC 6.3.4.14
   ATP + H2CO3 + Holo-[carboxylase] <-> ADP + Phosphate + H+ + Carboxybiotin-carboxyl-carrier protein  (cytosol)
   Genes: (peg.1791 and peg.2175 and peg.2176) or (peg.1791 and peg.6930)